A KEGG organism pathway
Organism: Atopobium sp. oral taxon 416 (Prokaryotes > Bacteria > Actinomycetota > Atopobium)
Derived from the reference map by orthology, which does not show that the pathway is active here.

Reaction sequence 1:
Step 1: Chorismate => Anthranilate. Chorismate + Ammonia <=> Anthranilate + Pyruvate + H2O (R00985, EC 4.1.3.27). Catalysed by anthranilate synthase component I: J4859_11440; anthranilate synthase component II: J4859_11435. Alternatively: Chorismate + L-Glutamine <=> Anthranilate + Pyruvate + L-Glutamate (R00986, EC 4.1.3.27). Catalysed by anthranilate synthase component I: J4859_11440; anthranilate synthase component II: J4859_11435.
Step 2: Anthranilate => N-(5-Phospho-D-ribosyl)anthranilate. N-(5-Phospho-D-ribosyl)anthranilate + Diphosphate <=> Anthranilate + 5-Phospho-alpha-D-ribose 1-diphosphate (R01073, EC 2.4.2.18). Catalysed by anthranilate phosphoribosyltransferase: trpD (J4859_11430).
Step 3: N-(5-Phospho-D-ribosyl)anthranilate <=> 1-(2-Carboxyphenylamino)-1-deoxy-D-ribulose 5-phosphate (R03509, EC 5.3.1.24). Catalysed by phosphoribosylanthranilate isomerase: J4859_11420.
Step 4: 1-(2-Carboxyphenylamino)-1-deoxy-D-ribulose 5-phosphate => Indoleglycerol phosphate. 1-(2-Carboxyphenylamino)-1-deoxy-D-ribulose 5-phosphate <=> Indoleglycerol phosphate + CO2 + H2O (R03508, EC 4.1.1.48). Catalysed by indole-3-glycerol phosphate synthase: trpC (J4859_11425).
Step 5: Indoleglycerol phosphate => L-Tryptophan. L-Serine + Indoleglycerol phosphate <=> L-Tryptophan + D-Glyceraldehyde 3-phosphate + H2O (R02722, EC 4.2.1.20). Catalysed by tryptophan synthase alpha chain: J4859_11410; tryptophan synthase beta chain: trpB (J4859_11415).

Reaction sequence 2:
Step 1: Glycerone phosphate <=> D-Glyceraldehyde 3-phosphate. D-Glyceraldehyde 3-phosphate <=> Glycerone phosphate (R01015, EC 5.3.1.1). Catalysed by triosephosphate isomerase (TIM): J4859_01890, J4859_11740.
Step 2: D-Glyceraldehyde 3-phosphate <=> 3-Phospho-D-glyceroyl phosphate. D-Glyceraldehyde 3-phosphate + Orthophosphate + NAD+ <=> 3-Phospho-D-glyceroyl phosphate + NADH + H+ (R01061, EC 1.2.1.12). Catalysed by glyceraldehyde 3-phosphate dehydrogenase (phosphorylating): gap (J4859_11750).
Step 3: 3-Phospho-D-glyceroyl phosphate <=> 3-Phospho-D-glycerate. ATP + 3-Phospho-D-glycerate <=> ADP + 3-Phospho-D-glyceroyl phosphate (R01512, EC 2.7.2.3). Catalysed by phosphoglycerate kinase: J4859_11745.
Step 4: 3-Phospho-D-glycerate <=> 2-Phospho-D-glycerate. 2-Phospho-D-glycerate <=> 3-Phospho-D-glycerate (R01518, EC 5.4.2.11). Catalysed by 2,3-bisphosphoglycerate-dependent phosphoglycerate mutase: gpmA (J4859_12065).
Step 5: 2-Phospho-D-glycerate <=> Phosphoenolpyruvate. 2-Phospho-D-glycerate <=> Phosphoenolpyruvate + H2O (R00658, EC 4.2.1.11). Catalysed by enolase 1/2/3: eno (J4859_02905).
Step 6: Phosphoenolpyruvate => Pyruvate. ATP + Pyruvate <=> ADP + Phosphoenolpyruvate (R00200, EC 2.7.1.40). Catalysed by pyruvate kinase: pyk (J4859_05735).

Reaction sequence 3:
Step 1: L-Aspartate => 4-Phospho-L-aspartate. ATP + L-Aspartate <=> ADP + 4-Phospho-L-aspartate (R00480, EC 2.7.2.4). Catalysed by aspartate kinase: J4859_08275.
Step 2: 4-Phospho-L-aspartate => L-Aspartate 4-semialdehyde. L-Aspartate 4-semialdehyde + Orthophosphate + NADP+ <=> 4-Phospho-L-aspartate + NADPH + H+ (R02291, EC 1.2.1.11). Catalysed by aspartate-semialdehyde dehydrogenase: J4859_08280.
Step 3: L-Aspartate 4-semialdehyde => L-Homoserine. L-Homoserine + NAD+ <=> L-Aspartate 4-semialdehyde + NADH + H+ (R01773, EC 1.1.1.3). Catalysed by homoserine dehydrogenase: J4859_08270. Alternatively: L-Homoserine + NADP+ <=> L-Aspartate 4-semialdehyde + NADPH + H+ (R01775, EC 1.1.1.3). Catalysed by homoserine dehydrogenase: J4859_08270.
Step 4: L-Homoserine => O-Phospho-L-homoserine. ATP + L-Homoserine <=> ADP + O-Phospho-L-homoserine (R01771, EC 2.7.1.39). Catalysed by homoserine kinase: thrB (J4859_08260).
Step 5: O-Phospho-L-homoserine => L-Threonine. O-Phospho-L-homoserine + H2O <=> L-Threonine + Orthophosphate (R01466, EC 4.2.3.1). Catalysed by threonine synthase: J4859_08265.

Reaction sequence 4:
Step 1: L-Glutamate => N-Acetyl-L-glutamate. Acetyl-CoA + L-Glutamate <=> CoA + N-Acetyl-L-glutamate (R00259, EC 2.3.1.1). Catalysed by glutamate N-acetyltransferase / amino-acid N-acetyltransferase: argJ (J4859_09135).
Step 2: N-Acetyl-L-glutamate => N-Acetyl-L-glutamate 5-phosphate. ATP + N-Acetyl-L-glutamate <=> ADP + N-Acetyl-L-glutamate 5-phosphate (R02649, EC 2.7.2.8). Catalysed by acetylglutamate kinase: argB (J4859_09130).
Step 3: N-Acetyl-L-glutamate 5-phosphate => N-Acetyl-L-glutamate 5-semialdehyde. N-Acetyl-L-glutamate 5-semialdehyde + Orthophosphate + NADP+ <=> N-Acetyl-L-glutamate 5-phosphate + NADPH + H+ (R03443, EC 1.2.1.38). Catalysed by N-acetyl-gamma-glutamyl-phosphate reductase: J4859_09140.
Step 4: N-Acetyl-L-glutamate 5-semialdehyde => N-Acetylornithine. N-Acetylornithine + 2-Oxoglutarate <=> N-Acetyl-L-glutamate 5-semialdehyde + L-Glutamate (R02283, EC 2.6.1.11). Catalysed by acetylornithine/N-succinyldiaminopimelate aminotransferase: J4859_09125.
Step 5: N-Acetylornithine => L-Ornithine. N-Acetylornithine + L-Glutamate <=> L-Ornithine + N-Acetyl-L-glutamate (R02282, EC 2.3.1.35). Catalysed by glutamate N-acetyltransferase / amino-acid N-acetyltransferase: argJ.

Reaction sequence 5:
Step 1: D-Fructose 6-phosphate + D-Glyceraldehyde 3-phosphate <=> D-Erythrose 4-phosphate + D-Xylulose 5-phosphate (R01067, EC 2.2.1.1). Catalysed by transketolase: J4859_00630, J4859_00635, J4859_09700, J4859_09705, J4859_12830, J4859_12835, J4859_14650, J4859_14655.
Step 2: D-Erythrose 4-phosphate + D-Fructose 6-phosphate <=> Sedoheptulose 7-phosphate + D-Glyceraldehyde 3-phosphate. Sedoheptulose 7-phosphate + D-Glyceraldehyde 3-phosphate <=> D-Erythrose 4-phosphate + D-Fructose 6-phosphate (R08575, EC 2.2.1.2). Catalysed by transaldolase: J4859_09710.
Step 3: Sedoheptulose 7-phosphate + D-Glyceraldehyde 3-phosphate <=> D-Ribose 5-phosphate + D-Xylulose 5-phosphate (R01641, EC 2.2.1.1). Catalysed by transketolase: J4859_00630, J4859_00635, J4859_09700, J4859_09705, J4859_12830, J4859_12835, J4859_14650, J4859_14655.
Step 4: D-Xylulose 5-phosphate <=> D-Ribulose 5-phosphate. D-Ribulose 5-phosphate <=> D-Xylulose 5-phosphate (R01529, EC 5.1.3.1). Catalysed by ribulose-phosphate 3-epimerase: rpe (J4859_09040).
Step 5: D-Ribulose 5-phosphate <=> D-Ribose 5-phosphate. D-Ribose 5-phosphate <=> D-Ribulose 5-phosphate (R01056, EC 5.3.1.6). Catalysed by ribose 5-phosphate isomerase B: J4859_12750, rpiB (J4859_14980), J4859_15565.

Reaction sequence 6:
Step 1: Oxaloacetate + Acetyl-CoA => Citrate. Citrate + CoA <=> Acetyl-CoA + H2O + Oxaloacetate (R00351, EC 2.3.3.5). Catalysed by 2-methylcitrate synthase: J4859_10285.
Step 2: Citrate => Isocitrate. Citrate <=> cis-Aconitate + H2O (R01325, EC 4.2.1.3). Catalysed by aconitate hydratase A / 2-methylisocitrate dehydratase: acnA (J4859_09595). Then: Isocitrate <=> cis-Aconitate + H2O (R01900, EC 4.2.1.3). Catalysed by aconitate hydratase A / 2-methylisocitrate dehydratase: acnA. Alternatively: Citrate <=> Isocitrate (R01324, EC 4.2.1.3). Catalysed by aconitate hydratase A / 2-methylisocitrate dehydratase: acnA.
Step 3: Isocitrate => 2-Oxoglutarate. Isocitrate + NADP+ <=> Oxalosuccinate + NADPH + H+ (R01899, EC 1.1.1.42). Catalysed by isocitrate dehydrogenase: J4859_02975. Then: Oxalosuccinate <=> 2-Oxoglutarate + CO2 (R00268, EC 1.1.1.42). Catalysed by isocitrate dehydrogenase: J4859_02975. Alternatively: Isocitrate + NADP+ <=> 2-Oxoglutarate + CO2 + NADPH + H+ (R00267, EC 1.1.1.42). Catalysed by isocitrate dehydrogenase: J4859_02975.

Reaction sequence 7:
Step 1: L-Glutamate => L-Glutamyl 5-phosphate. ATP + L-Glutamate <=> ADP + L-Glutamyl 5-phosphate (R00239, EC 2.7.2.11). Catalysed by glutamate 5-kinase: proB (J4859_09530).
Step 2: L-Glutamyl 5-phosphate => L-Glutamate 5-semialdehyde. L-Glutamate 5-semialdehyde + Orthophosphate + NADP+ <=> L-Glutamyl 5-phosphate + NADPH + H+ (R03313, EC 1.2.1.41). Catalysed by glutamate-5-semialdehyde dehydrogenase: J4859_02925.
Step 3: L-Glutamate 5-semialdehyde => (S)-1-Pyrroline-5-carboxylate. L-Glutamate 5-semialdehyde <=> (S)-1-Pyrroline-5-carboxylate + H2O (R03314). Non-enzymatic.
Step 4: (S)-1-Pyrroline-5-carboxylate => L-Proline. L-Proline + NADP+ <=> (S)-1-Pyrroline-5-carboxylate + NADPH + H+ (R01251, EC 1.5.1.2). Catalysed by pyrroline-5-carboxylate reductase: proC (J4859_02895).

Reaction sequence 8:
Step 1: Carbamoyl phosphate + L-Ornithine => L-Citrulline. Carbamoyl phosphate + L-Ornithine <=> Orthophosphate + L-Citrulline (R01398, EC 2.1.3.3). Catalysed by ornithine carbamoyltransferase: argF (J4859_09665).
Step 2: L-Citrulline + L-Aspartate => N-(L-Arginino)succinate. ATP + L-Citrulline + L-Aspartate <=> AMP + Diphosphate + N-(L-Arginino)succinate (R01954, EC 6.3.4.5). Catalysed by argininosuccinate synthase: J4859_00235.
Step 3: N-(L-Arginino)succinate => L-Arginine + Fumarate. N-(L-Arginino)succinate <=> Fumarate + L-Arginine (R01086, EC 4.3.2.1). Catalysed by argininosuccinate lyase: argH (J4859_00240).

Reaction sequence 9:
Step 1: L-Serine => O-Acetyl-L-serine. L-Serine + Acetyl-CoA <=> O-Acetyl-L-serine + CoA (R00586, EC 2.3.1.30). Catalysed by serine O-acetyltransferase: cysE (J4859_07115).
Step 2: O-Acetyl-L-serine + Hydrogen sulfide => L-Cysteine. O-Acetyl-L-serine + Hydrogen sulfide <=> L-Cysteine + Acetate (R00897, EC 2.5.1.47). Catalysed by cysteine synthase: cysK (J4859_07110).

Reaction sequence 10:
Step 1: Pyruvate => (S)-2-Acetolactate. (S)-2-Acetolactate + CO2 <=> 2 Pyruvate (R00226, EC 2.2.1.6). Catalysed by acetolactate synthase I/II/III large subunit: ilvB (J4859_13230).
Step 2: (S)-2-Acetolactate <=> 3-Hydroxy-3-methyl-2-oxobutanoic acid (R05071, EC 1.1.1.86). Catalysed by ketol-acid reductoisomerase: ilvC (J4859_13235).
Step 3: 3-Hydroxy-3-methyl-2-oxobutanoic acid => (R)-2,3-Dihydroxy-3-methylbutanoate. (R)-2,3-Dihydroxy-3-methylbutanoate + NADP+ <=> 3-Hydroxy-3-methyl-2-oxobutanoic acid + NADPH + H+ (R04440, EC 1.1.1.86). Catalysed by ketol-acid reductoisomerase: ilvC.
  Alternative to steps 2-3: (S)-2-Acetolactate => (R)-2,3-Dihydroxy-3-methylbutanoate. (R)-2,3-Dihydroxy-3-methylbutanoate + NADP+ <=> (S)-2-Acetolactate + NADPH + H+ (R04439, EC 1.1.1.86). Catalysed by ketol-acid reductoisomerase: ilvC.
Step 4: (R)-2,3-Dihydroxy-3-methylbutanoate => 3-Methyl-2-oxobutanoic acid. (R)-2,3-Dihydroxy-3-methylbutanoate <=> 3-Methyl-2-oxobutanoic acid + H2O (R04441, EC 4.2.1.9). Catalysed by dihydroxy-acid dehydratase: ilvD (J4859_13220), J4859_14780.
Step 5: 3-Methyl-2-oxobutanoic acid <=> L-Valine. L-Valine + 2-Oxoglutarate <=> 3-Methyl-2-oxobutanoic acid + L-Glutamate (R01214, EC 2.6.1.42). Catalysed by branched-chain amino acid aminotransferase: J4859_12185.
Step 6: New starting compound: 2-Oxobutanoate => (S)-2-Aceto-2-hydroxybutanoate. Pyruvate + 2-Oxobutanoate <=> (S)-2-Aceto-2-hydroxybutanoate + CO2 (R08648, EC 2.2.1.6). Catalysed by acetolactate synthase I/II/III large subunit: ilvB.
Step 7: (S)-2-Aceto-2-hydroxybutanoate <=> (R)-3-Hydroxy-3-methyl-2-oxopentanoate (R05069, EC 1.1.1.86). Catalysed by ketol-acid reductoisomerase: ilvC.
Step 8: (R)-3-Hydroxy-3-methyl-2-oxopentanoate => (R)-2,3-Dihydroxy-3-methylpentanoate. (R)-2,3-Dihydroxy-3-methylpentanoate + NADP+ <=> (R)-3-Hydroxy-3-methyl-2-oxopentanoate + NADPH + H+ (R05068, EC 1.1.1.86). Catalysed by ketol-acid reductoisomerase: ilvC.
Step 9: (R)-2,3-Dihydroxy-3-methylpentanoate => (S)-3-Methyl-2-oxopentanoic acid. (R)-2,3-Dihydroxy-3-methylpentanoate <=> (S)-3-Methyl-2-oxopentanoic acid + H2O (R05070, EC 4.2.1.9). Catalysed by dihydroxy-acid dehydratase: ilvD, J4859_14780.
Step 10: (S)-3-Methyl-2-oxopentanoic acid <=> L-Isoleucine. L-Isoleucine + 2-Oxoglutarate <=> (S)-3-Methyl-2-oxopentanoic acid + L-Glutamate (R02199, EC 2.6.1.42). Catalysed by branched-chain amino acid aminotransferase: J4859_12185.

Reaction sequence 11 (genes listed for only part of it):
Step 1: L-Aspartate => 4-Phospho-L-aspartate. Reaction R00480 (J4859_08275), as in step 1 of reaction sequence 3.
Step 2: 4-Phospho-L-aspartate => L-Aspartate 4-semialdehyde. Reaction R02291 (J4859_08280), as in step 2 of reaction sequence 3.
Step 3: L-Aspartate 4-semialdehyde => L-Homoserine. Reaction R01773 (J4859_08270), as in step 3 of reaction sequence 3. Alternatively: Reaction R01775 (J4859_08270), as in step 3 of reaction sequence 3.
Step 4: L-Homoserine => O-Succinyl-L-homoserine. Succinyl-CoA + L-Homoserine <=> CoA + O-Succinyl-L-homoserine (R01777, EC 2.3.1.46). Catalysed by homoserine O-succinyltransferase/O-acetyltransferase: J4859_15305.
Step 5: O-Succinyl-L-homoserine => L-Cystathionine. O-Succinyl-L-homoserine + L-Cysteine <=> L-Cystathionine + Succinate (R03260, EC 2.5.1.48). Catalysed by cystathionine gamma-synthase: J4859_12655.
Step 6: From the product of step 3: L-Homoserine => O-Phospho-L-homoserine. Reaction R01771 (thrB), as in step 4 of reaction sequence 3.
Step 7: O-Phospho-L-homoserine => L-Cystathionine. Reaction R13363. No gene is listed for this step.
Step 8: L-Cystathionine => L-Homocysteine. Reaction R01286. No gene is listed for this step.
Step 9: L-Homocysteine => L-Methionine. 5-Methyltetrahydrofolate + L-Homocysteine <=> Tetrahydrofolate + L-Methionine (R00946, EC 2.1.1.13). Catalysed by 5-methyltetrahydrofolate--homocysteine methyltransferase: J4859_10120. Alternatively: 5-Methyltetrahydropteroyltri-L-glutamate + L-Homocysteine <=> Tetrahydropteroyltri-L-glutamate + L-Methionine (R04405, EC 2.1.1.14). Catalysed by 5-methyltetrahydropteroyltriglutamate--homocysteine methyltransferase: metE (J4859_04255).

Reaction sequence 12 (genes listed for only part of it):
Step 1: L-Aspartate => 4-Phospho-L-aspartate. Reaction R00480 (J4859_08275), as in step 1 of reaction sequence 3.
Step 2: 4-Phospho-L-aspartate => L-Aspartate 4-semialdehyde. Reaction R02291 (J4859_08280), as in step 2 of reaction sequence 3.
Step 3: L-Aspartate 4-semialdehyde => (2S,4S)-4-Hydroxy-2,3,4,5-tetrahydrodipicolinate. L-Aspartate 4-semialdehyde + Pyruvate <=> (2S,4S)-4-Hydroxy-2,3,4,5-tetrahydrodipicolinate + H2O (R10147, EC 4.3.3.7). Catalysed by 4-hydroxy-tetrahydrodipicolinate synthase: J4859_06400, J4859_11775, J4859_14455.
Step 4: (2S,4S)-4-Hydroxy-2,3,4,5-tetrahydrodipicolinate => 2,3,4,5-Tetrahydrodipicolinate. 2,3,4,5-Tetrahydrodipicolinate + NAD+ + H2O <=> (2S,4S)-4-Hydroxy-2,3,4,5-tetrahydrodipicolinate + NADH + H+ (R04198, EC 1.17.1.8). Catalysed by 4-hydroxy-tetrahydrodipicolinate reductase: dapB (J4859_06405). Alternatively: 2,3,4,5-Tetrahydrodipicolinate + NADP+ + H2O <=> (2S,4S)-4-Hydroxy-2,3,4,5-tetrahydrodipicolinate + NADPH + H+ (R04199, EC 1.17.1.8). Catalysed by 4-hydroxy-tetrahydrodipicolinate reductase: dapB.
Step 5: 2,3,4,5-Tetrahydrodipicolinate => N-Acetyl-L-2-amino-6-oxopimelate. 2,3,4,5-Tetrahydrodipicolinate + Acetyl-CoA + H2O <=> N-Acetyl-L-2-amino-6-oxopimelate + CoA (R04364, EC 2.3.1.89). Catalysed by tetrahydrodipicolinate N-acetyltransferase: dapD (J4859_06255).
Step 6: N-Acetyl-L-2-amino-6-oxopimelate => N6-Acetyl-LL-2,6-diaminoheptanedioate. Reaction R04467. No gene is listed for this step.
Step 7: N6-Acetyl-LL-2,6-diaminoheptanedioate => LL-2,6-Diaminoheptanedioate. Reaction R02733. No gene is listed for this step.
Step 8: LL-2,6-Diaminoheptanedioate => meso-2,6-Diaminoheptanedioate. Reaction R02735. No gene is listed for this step.
Step 9: meso-2,6-Diaminoheptanedioate => L-Lysine. meso-2,6-Diaminoheptanedioate <=> L-Lysine + CO2 (R00451, EC 4.1.1.20). Catalysed by diaminopimelate decarboxylase: J4859_06250.

Reaction sequence 13 (genes listed for only part of it):
Step 1: Phosphoenolpyruvate + D-Erythrose 4-phosphate => 2-Dehydro-3-deoxy-D-arabino-heptonate 7-phosphate. Phosphoenolpyruvate + D-Erythrose 4-phosphate + H2O <=> 2-Dehydro-3-deoxy-D-arabino-heptonate 7-phosphate + Orthophosphate (R01826, EC 2.5.1.54). Catalysed by 3-deoxy-7-phosphoheptulonate synthase: J4859_07120; 3-deoxy-7-phosphoheptulonate synthase: J4859_09610.
Step 2: 2-Dehydro-3-deoxy-D-arabino-heptonate 7-phosphate => 3-Dehydroquinate. 2-Dehydro-3-deoxy-D-arabino-heptonate 7-phosphate <=> 3-Dehydroquinate + Orthophosphate (R03083, EC 4.2.3.4). Catalysed by 3-dehydroquinate synthase: aroB (J4859_09620).
Step 3: 3-Dehydroquinate => 3-Dehydroshikimate. 3-Dehydroquinate <=> 3-Dehydroshikimate + H2O (R03084, EC 4.2.1.10). Catalysed by 3-dehydroquinate dehydratase II: J4859_09650.
Step 4: 3-Dehydroshikimate => Shikimate. Reaction R02413. No gene is listed for this step.
Step 5: Shikimate => Shikimate 3-phosphate. ATP + Shikimate <=> ADP + Shikimate 3-phosphate (R02412, EC 2.7.1.71). Catalysed by shikimate kinase: J4859_06635.
Step 6: Shikimate 3-phosphate => 5-O-(1-Carboxyvinyl)-3-phosphoshikimate. Phosphoenolpyruvate + Shikimate 3-phosphate <=> Orthophosphate + 5-O-(1-Carboxyvinyl)-3-phosphoshikimate (R03460, EC 2.5.1.19). Catalysed by 3-phosphoshikimate 1-carboxyvinyltransferase: aroA (J4859_09625).
Step 7: 5-O-(1-Carboxyvinyl)-3-phosphoshikimate => Chorismate. 5-O-(1-Carboxyvinyl)-3-phosphoshikimate <=> Chorismate + Orthophosphate (R01714, EC 4.2.3.5). Catalysed by chorismate synthase: aroC (J4859_09630).

Reaction sequence 14 (genes listed for only part of it):
Step 1: 5-Phospho-alpha-D-ribose 1-diphosphate => 1-(5-Phospho-D-ribosyl)-ATP. 1-(5-Phospho-D-ribosyl)-ATP + Diphosphate <=> ATP + 5-Phospho-alpha-D-ribose 1-diphosphate (R01071, EC 2.4.2.17). Catalysed by ATP phosphoribosyltransferase: J4859_11855.
Step 2: 1-(5-Phospho-D-ribosyl)-ATP => Phosphoribosyl-AMP. Reaction R04035. No gene is listed for this step.
Step 3: Phosphoribosyl-AMP => 5-(5-Phospho-D-ribosylaminoformimino)-1-(5-phosphoribosyl)-imidazole-4-carboxamide. Reaction R04037. No gene is listed for this step.
Step 4: 5-(5-Phospho-D-ribosylaminoformimino)-1-(5-phosphoribosyl)-imidazole-4-carboxamide <=> N-(5'-Phospho-D-1'-ribulosylformimino)-5-amino-1-(5''-phospho-D-ribosyl)-4-imidazolecarboxamide (R04640, EC 5.3.1.16). Catalysed by phosphoribosylformimino-5-aminoimidazole carboxamide ribotide isomerase: J4859_11830.
Step 5: N-(5'-Phospho-D-1'-ribulosylformimino)-5-amino-1-(5''-phospho-D-ribosyl)-4-imidazolecarboxamide => D-erythro-1-(Imidazol-4-yl)glycerol 3-phosphate. N-(5'-Phospho-D-1'-ribulosylformimino)-5-amino-1-(5''-phospho-D-ribosyl)-4-imidazolecarboxamide + L-Glutamine <=> D-erythro-1-(Imidazol-4-yl)glycerol 3-phosphate + 1-(5'-Phosphoribosyl)-5-amino-4-imidazolecarboxamide + L-Glutamate (R04558, EC 4.3.2.10). Catalysed by imidazole glycerol-phosphate synthase subunit HisF: hisF (J4859_11825); imidazole glycerol-phosphate synthase subunit HisH: hisH (J4859_11835).
Step 6: D-erythro-1-(Imidazol-4-yl)glycerol 3-phosphate => 3-(Imidazol-4-yl)-2-oxopropyl phosphate. D-erythro-1-(Imidazol-4-yl)glycerol 3-phosphate <=> 3-(Imidazol-4-yl)-2-oxopropyl phosphate + H2O (R03457, EC 4.2.1.19). Catalysed by imidazoleglycerol-phosphate dehydratase: hisB (J4859_11840).
Step 7: 3-(Imidazol-4-yl)-2-oxopropyl phosphate => L-Histidinol phosphate. L-Histidinol phosphate + 2-Oxoglutarate <=> 3-(Imidazol-4-yl)-2-oxopropyl phosphate + L-Glutamate (R03243, EC 2.6.1.9). Catalysed by histidinol-phosphate aminotransferase: hisC (J4859_11845).
Step 8: L-Histidinol phosphate => L-Histidinol. L-Histidinol phosphate + H2O <=> L-Histidinol + Orthophosphate (R03013, EC 3.1.3.15). Catalysed by histidinol-phosphatase (PHP family): J4859_08850.
Step 9: L-Histidinol => L-Histidinal. L-Histidinol + NAD+ <=> L-Histidinal + NADH + H+ (R03012, EC 1.1.1.23). Catalysed by histidinol dehydrogenase: hisD (J4859_11850).
Step 10: L-Histidinal => L-Histidine. L-Histidinal + H2O + NAD+ <=> L-Histidine + NADH + H+ (R01163, EC 1.1.1.23). Catalysed by histidinol dehydrogenase: hisD.

Reaction sequence 15:
Step 1: Chorismate <=> Prephenate (R01715, EC 5.4.99.5). Catalysed by chorismate mutase / prephenate dehydratase: J4859_09635.
Step 2: Prephenate => 3-(4-Hydroxyphenyl)pyruvate. Prephenate + NAD+ <=> 3-(4-Hydroxyphenyl)pyruvate + CO2 + NADH + H+ (R01728, EC 1.3.1.12). Catalysed by prephenate dehydrogenase: J4859_09615.
Step 3: 3-(4-Hydroxyphenyl)pyruvate => L-Tyrosine. L-Tyrosine + 2-Oxoglutarate <=> 3-(4-Hydroxyphenyl)pyruvate + L-Glutamate (R00734, EC 2.6.1.1, 2.6.1.9). Catalysed by histidinol-phosphate aminotransferase: hisC; aspartate aminotransferase: J4859_15050.

Reaction sequence 16 (genes listed for only part of it):
Step 1: D-Ribulose 5-phosphate + Formaldehyde <=> D-arabino-Hex-3-ulose 6-phosphate. Reaction R05338. No gene is listed for this step.
Step 2: D-arabino-Hex-3-ulose 6-phosphate <=> D-Fructose 6-phosphate (R05339, EC 5.3.1.27). Catalysed by 6-phospho-3-hexuloisomerase: J4859_05600, J4859_15580.
Step 3: D-Fructose 6-phosphate <=> D-Fructose 1,6-bisphosphate. ATP + D-Fructose 6-phosphate <=> ADP + D-Fructose 1,6-bisphosphate (R00756, EC 2.7.1.11). Catalysed by ATP-dependent phosphofructokinase / diphosphate-dependent phosphofructokinase: J4859_09870.
Step 4: D-Fructose 1,6-bisphosphate <=> D-Glyceraldehyde 3-phosphate. D-Fructose 1,6-bisphosphate <=> Glycerone phosphate + D-Glyceraldehyde 3-phosphate (R01068, EC 4.1.2.13). Catalysed by fructose-bisphosphate aldolase, class II: J4859_01900, J4859_02030, fba (J4859_06265).

Reaction sequence 17 (genes listed for only part of it):
Step 1: Pyruvate => (R)-2-Methylmalate. Reaction R07399. No gene is listed for this step.
Step 2: (R)-2-Methylmalate => 2-Methylmaleate. (R)-2-Methylmalate <=> 2-Methylmaleate + H2O (R03896, EC 4.2.1.35). Catalysed by 3-isopropylmalate/(R)-2-methylmalate dehydratase large subunit: leuC (J4859_13210); 3-isopropylmalate/(R)-2-methylmalate dehydratase small subunit: leuD (J4859_13205).
Step 3: 2-Methylmaleate => D-erythro-3-Methylmalate. 2-Methylmaleate + H2O <=> D-erythro-3-Methylmalate (R03898, EC 4.2.1.35). Catalysed by 3-isopropylmalate/(R)-2-methylmalate dehydratase large subunit: leuC; 3-isopropylmalate/(R)-2-methylmalate dehydratase small subunit: leuD.
Step 4: D-erythro-3-Methylmalate => 2-Oxobutanoate. 2-Oxobutanoate + CO2 + NADH + H+ <=> D-erythro-3-Methylmalate + NAD+ (R00994, EC 1.1.1.85). Catalysed by 3-isopropylmalate dehydrogenase: leuB (J4859_13200).

Reaction sequence 18 (genes listed for only part of it):
Step 1: L-Methionine => S-Adenosyl-L-methionine. Orthophosphate + Diphosphate + S-Adenosyl-L-methionine <=> ATP + L-Methionine + H2O (R00177, EC 2.5.1.6). Catalysed by S-adenosylmethionine synthetase: metK (J4859_07335).
Step 2: S-Adenosyl-L-methionine => S-Adenosyl-L-homocysteine. Reaction R10404. No gene is listed for this step.
Step 3: S-Adenosyl-L-homocysteine => S-Ribosyl-L-homocysteine. S-Adenosyl-L-homocysteine + H2O <=> S-Ribosyl-L-homocysteine + Adenine (R00194, EC 3.2.2.9). Catalysed by adenosylhomocysteine nucleosidase: J4859_07035.
Step 4: S-Ribosyl-L-homocysteine => L-Homocysteine. S-Ribosyl-L-homocysteine <=> (S)-4,5-Dihydroxypentane-2,3-dione + L-Homocysteine (R01291, EC 4.4.1.21). Catalysed by S-ribosylhomocysteine lyase: J4859_07030.
Step 5: L-Homocysteine => L-Cystathionine. Reaction R10305. No gene is listed for this step.
Step 6: L-Cystathionine => L-Cysteine. Reaction R01001. No gene is listed for this step.

Reaction sequence 19 (genes listed for only part of it):
Step 1: 3-Phospho-D-glycerate <=> 3-Phosphonooxypyruvate. 3-Phospho-D-glycerate + NAD+ <=> 3-Phosphonooxypyruvate + NADH + H+ (R01513, EC 1.1.1.95). Catalysed by D-3-phosphoglycerate dehydrogenase / 2-oxoglutarate reductase: J4859_09860.
Step 2: 3-Phosphonooxypyruvate <=> O-Phospho-L-serine. O-Phospho-L-serine + 2-Oxoglutarate <=> 3-Phosphonooxypyruvate + L-Glutamate (R04173, EC 2.6.1.52). Catalysed by phosphoserine aminotransferase: serC (J4859_09855).
Step 3: O-Phospho-L-serine => L-Serine. Reaction R00582. No gene is listed for this step.

Further reactions:
  N-Succinyl-2-L-amino-6-oxoheptanedioate => N-Succinyl-LL-2,6-diaminoheptanedioate. N-Succinyl-LL-2,6-diaminoheptanedioate + 2-Oxoglutarate <=> N-Succinyl-2-L-amino-6-oxoheptanedioate + L-Glutamate (R04475, EC 2.6.1.17). Catalysed by acetylornithine/N-succinyldiaminopimelate aminotransferase: J4859_09125.
  L-Threonine => 2-Oxobutanoate. L-Threonine <=> 2-Oxobutanoate + Ammonia (R00996, EC 4.3.1.19). Catalysed by threonine dehydratase: J4859_13225.
  Prephenate => Phenylpyruvate. Prephenate <=> Phenylpyruvate + H2O + CO2 (R01373, EC 4.2.1.51). Catalysed by chorismate mutase / prephenate dehydratase: J4859_09635.
  Phenylpyruvate => L-Phenylalanine. L-Phenylalanine + 2-Oxoglutarate <=> Phenylpyruvate + L-Glutamate (R00694, EC 2.6.1.1, 2.6.1.9). Catalysed by histidinol-phosphate aminotransferase: hisC; aspartate aminotransferase: J4859_15050.
  L-Arogenate => L-Phenylalanine. L-Arogenate <=> L-Phenylalanine + H2O + CO2 (R00691, EC 4.2.1.51). Catalysed by chorismate mutase / prephenate dehydratase: J4859_09635.
  D-Ribose 5-phosphate => 5-Phospho-alpha-D-ribose 1-diphosphate. ATP + D-Ribose 5-phosphate <=> AMP + 5-Phospho-alpha-D-ribose 1-diphosphate (R01049, EC 2.7.6.1). Catalysed by ribose-phosphate pyrophosphokinase: J4859_02660.
  3-Methyl-2-oxobutanoic acid => alpha-Isopropylmalate. alpha-Isopropylmalate + CoA <=> Acetyl-CoA + 3-Methyl-2-oxobutanoic acid + H2O (R01213, EC 2.3.3.13). Catalysed by 2-isopropylmalate synthase: J4859_13240.
  alpha-Isopropylmalate => (2R,3S)-3-Isopropylmalate. (2R,3S)-3-Isopropylmalate <=> alpha-Isopropylmalate (R10170, EC 4.2.1.33). Catalysed by 3-isopropylmalate/(R)-2-methylmalate dehydratase large subunit: leuC; 3-isopropylmalate/(R)-2-methylmalate dehydratase small subunit: leuD.
  (2R,3S)-3-Isopropylmalate => 4-Methyl-2-oxopentanoate. (2R,3S)-3-Isopropylmalate + NAD+ <=> 4-Methyl-2-oxopentanoate + CO2 + NADH + H+ (R10052, EC 1.1.1.85). Catalysed by 3-isopropylmalate dehydrogenase: leuB.
  L-Aspartate <=> Oxaloacetate. L-Aspartate + 2-Oxoglutarate <=> Oxaloacetate + L-Glutamate (R00355, EC 2.6.1.1). Catalysed by aspartate aminotransferase: J4859_15050.
  L-Glutamate => L-Glutamine. ATP + L-Glutamate + Ammonia <=> ADP + Orthophosphate + L-Glutamine (R00253, EC 6.3.1.2). Catalysed by glutamine synthetase: J4859_11970, J4859_12055.
  L-Glutamine => L-Glutamate. 2 L-Glutamate + NADP+ <=> L-Glutamine + 2-Oxoglutarate + NADPH + H+ (R00114, EC 1.4.1.13). Catalysed by glutamate synthase (NADPH) small chain: gltA (J4859_02400), J4859_14440.
  L-Threonine <=> Glycine. L-Threonine <=> Glycine + Acetaldehyde (R00751, EC 4.1.2.48). Catalysed by threonine aldolase: J4859_12190.
  L-Serine => Pyruvate. L-Serine <=> Pyruvate + Ammonia (R00220, EC 4.3.1.19). Catalysed by threonine dehydratase: J4859_13225.
  2-Oxoglutarate <=> L-Glutamate. L-Alanine + 2-Oxoglutarate <=> Pyruvate + L-Glutamate (R00258, EC 2.6.1.2). Catalysed by alanine-synthesizing transaminase: J4859_13075.
  (S)-1-Pyrroline-5-carboxylate => L-Proline. L-Proline + NAD+ <=> (S)-1-Pyrroline-5-carboxylate + NADH + H+ (R01248, EC 1.5.1.2). Catalysed by pyrroline-5-carboxylate reductase: proC.
  O-Phospho-L-serine => L-Cysteine. O-Phospho-L-serine + Hydrogen sulfide <=> L-Cysteine + Orthophosphate (R07274, EC 2.5.1.47). Catalysed by cysteine synthase: cysK.
  L-Histidinol => L-Histidine. L-Histidinol + 2 NAD+ + H2O <=> L-Histidine + 2 NADH + 2 H+ (R01158, EC 1.1.1.23). Catalysed by histidinol dehydrogenase: hisD.
  L-Leucine <=> 4-Methyl-2-oxopentanoate. L-Leucine + 2-Oxoglutarate <=> 4-Methyl-2-oxopentanoate + L-Glutamate (R01090, EC 2.6.1.42). Catalysed by branched-chain amino acid aminotransferase: J4859_12185.

Name of this pathway: Biosynthesis of amino acids - Atopobium sp. oral taxon 416
KEGG pathway atb01230
Class: Pathway map

This map presents a modular architecture of the biosynthesis pathways of twenty amino acids, which may be viewed as consisting of the core part and its extensions. The core part is the KEGG module for conversion of three-carbon compounds from glyceraldehyde-3P to pyruvate, together with the pathways around serine and glycine. This KEGG module is the most conserved one in the KEGG MODULE database and is found in almost all the completely sequenced genomes. The extensions are the pathways containing the reaction modules RM001, RM033, RM032, and RM002 for biosynthesis of branched-chain amino acids (left) and basic amino acids (bottom), and the pathways for biosynthesis of histidine and aromatic amino acids (top right). It is interesting to note that the so-called essential amino acids that cannot be synthesized in human and other organisms generally appear in these extensions. Furthermore, the bottom extension of basic amino acids appears to be most divergent containing multiple pathways for lysine biosynthesis and multiple gene sets for arginine biosynthesis.

Modules complete in this genome:
  Cysteine biosynthesis, serine => cysteine (M00021)
  Tryptophan biosynthesis, chorismate => tryptophan (M00023)
  Ornithine biosynthesis, glutamate => ornithine (M00028)
  Citrate cycle, first carbon oxidation, oxaloacetate => 2-oxoglutarate (M00010)
  Glycolysis, core module involving three-carbon compounds (M00002)
  PRPP biosynthesis, ribose-5P => PRPP (M00005)
  Pentose phosphate pathway, non-oxidative phase, fructose-6P => ribose-5P (M00007)
  Proline biosynthesis, glutamate => proline (M00015)
  Threonine biosynthesis, aspartate => homoserine => threonine (M00018)
  Leucine biosynthesis, 2-oxoisovalerate => 2-oxoisocaproate (M00432)
  Arginine biosynthesis, ornithine => arginine (M00844)
